Glycolysis/gluconeogenesis in Acinetobacter baumannii 6013150
Subsystem of AGORA2 Acinetobacter baumannii 6013150, a genome-scale metabolic model of Acinetobacter baumannii 6013150, version 2.01. It holds 25 reactions and 31 genes.

1. alcohol dehydrogenase (ethanol) (ALCD2x), EC 1.1.1.1, 1.1.1.71
   Ethanol + NAD+ ⇌ Acetaldehyde + H+ + NADH  (cytosol)
   Genes: Acinetobacter_baumannii_6013150__.RAST.CDS.225 or Acinetobacter_baumannii_6013150__.RAST.CDS.2207 or Acinetobacter_baumannii_6013150__.RAST.CDS.2782 or Acinetobacter_baumannii_6013150__.RAST.CDS.624

2. Aldehyde Dehydrogenase (Acetaldehyde, NAD) (ALDD2x), EC 1.2.1.3, 1.2.1.5
   Acetaldehyde + H2O + NAD+ → Acetate + 2 H+ + NADH  (cytosol)
   Genes: Acinetobacter_baumannii_6013150__.RAST.CDS.2060 or Acinetobacter_baumannii_6013150__.RAST.CDS.2922 or Acinetobacter_baumannii_6013150__.RAST.CDS.3484 or Acinetobacter_baumannii_6013150__.RAST.CDS.2210 or Acinetobacter_baumannii_6013150__.RAST.CDS.3884 or Acinetobacter_baumannii_6013150__.RAST.CDS.1380

3. Acetyl Coenzyme A Synthetase (ACS), EC 6.2.1.1
   Acetate + ATP + CoA → Acetyl-CoA + AMP + Diphosphate  (cytosol)
   Genes: Acinetobacter_baumannii_6013150__.RAST.CDS.3112

4. pyruvate dehydrogenase (dihydrolipoamide) reversible (PDHbr), EC 2.3.1.12
   S-Acetyldihydrolipoamide + CoA ⇌ Acetyl-CoA + dihydrolipoamide  (cytosol)
   Genes: Acinetobacter_baumannii_6013150__.RAST.CDS.115 or Acinetobacter_baumannii_6013150__.RAST.CDS.2560

5. pyruvate dehydrogenase (dihydrolipoamide dehydrogenase) (PDHc), EC 1.8.1.4
   dihydrolipoamide + NAD+ → H+ + lipoamide + NADH  (cytosol)
   Genes: Acinetobacter_baumannii_6013150__.RAST.CDS.1531 or Acinetobacter_baumannii_6013150__.RAST.CDS.2799 or Acinetobacter_baumannii_6013150__.RAST.CDS.2561

6. Thiamin diphosphate carboxylase (THMPPC)
   Acetaldehyde + Thiamine diphosphate ⇌ Hydroxy ethyl Thiamin diphosphate  (cytosol)
   Genes: Acinetobacter_baumannii_6013150__.RAST.CDS.3886

7. aldehyde dehydrogenase D glyceraldehyde NAD (ALDD8x)
   D-Glyceraldehyde + H2O + NAD+ → D-glycerate + 2 H+ + NADH  (cytosol)
   Genes: Acinetobacter_baumannii_6013150__.RAST.CDS.3484 or Acinetobacter_baumannii_6013150__.RAST.CDS.2060 or Acinetobacter_baumannii_6013150__.RAST.CDS.2922 or Acinetobacter_baumannii_6013150__.RAST.CDS.1380 or Acinetobacter_baumannii_6013150__.RAST.CDS.2210 or Acinetobacter_baumannii_6013150__.RAST.CDS.3884

8. Enolase (ENO), EC 4.2.1.11
   D-Glycerate 2-phosphate ⇌ H2O + Phosphoenolpyruvate  (cytosol)
   Genes: Acinetobacter_baumannii_6013150__.RAST.CDS.2252

9. Pyruvate Kinase (PYK), EC 2.7.1.40
   ADP + H+ + Phosphoenolpyruvate → ATP + Pyruvate  (cytosol)

10. L-Lactate Dehydrogenase (LDH_L), EC 1.1.1.27
   L-lactate + NAD+ ⇌ H+ + NADH + Pyruvate  (cytosol)
   Genes: Acinetobacter_baumannii_6013150__.RAST.CDS.2531

11. phosphoenolpyruvate synthase (PPS), EC 2.7.9.2
   ATP + H2O + Pyruvate → AMP + 2 H+ + Phosphoenolpyruvate + phosphate  (cytosol)
   Genes: Acinetobacter_baumannii_6013150__.RAST.CDS.534

12. fructose-1-phosphate kinase (FRUK), EC 2.7.1.56
   ATP + D-Fructose 1-phosphate → ADP + D-Fructose 1,6-bisphosphate + H+  (cytosol)
   Genes: unknown gene and Acinetobacter_baumannii_6013150__.RAST.CDS.171

13. Fructose-Bisphosphate Aldolase (FBA), EC 4.1.2.13
   D-Fructose 1,6-bisphosphate ⇌ Dihydroxyacetone phosphate + Glyceraldehyde 3-phosphate  (cytosol)
   Genes: Acinetobacter_baumannii_6013150__.RAST.CDS.1286

14. Triose-Phosphate Isomerase (TPI), EC 5.3.1.1
   Dihydroxyacetone phosphate ⇌ Glyceraldehyde 3-phosphate  (cytosol)
   Genes: Acinetobacter_baumannii_6013150__.RAST.CDS.2886

15. Glyceraldehyde-3-Phosphate Dehydrogenase (GAPD), EC 1.2.1.12, 1.2.1.59
   Glyceraldehyde 3-phosphate + NAD+ + phosphate ⇌ 3-Phospho-D-glyceroyl phosphate + H+ + NADH  (cytosol)
   Genes: Acinetobacter_baumannii_6013150__.RAST.CDS.2368

16. D-Glyceraldehyde-3-phosphate:NADP+ oxidoreductase(phosphorylating) (GAPD_NADP), EC 1.2.1.13, 1.2.1.59
   Glyceraldehyde 3-phosphate + NADP+ + phosphate ⇌ 3-Phospho-D-glyceroyl phosphate + H+ + NADPH  (cytosol)
   Genes: Acinetobacter_baumannii_6013150__.RAST.CDS.2667

17. Phosphoglycerate Kinase (PGK), EC 2.7.2.3
   3-Phospho-D-glycerate + ATP ⇌ 3-Phospho-D-glyceroyl phosphate + ADP  (cytosol)
   Genes: Acinetobacter_baumannii_6013150__.RAST.CDS.1288

18. Fructose-Bisphosphatase (FBP), EC 3.1.3.11
   D-Fructose 1,6-bisphosphate + H2O → D-Fructose 6-phosphate + phosphate  (cytosol)
   Genes: Acinetobacter_baumannii_6013150__.RAST.CDS.764

19. beta-D-Glucose 6-phosphate ketol-isomerase (G6PI3), EC 5.3.1.9
   beta-D-glucose 6-phosphate ⇌ D-Fructose 6-phosphate  (cytosol)
   Genes: Acinetobacter_baumannii_6013150__.RAST.CDS.2537

20. Glucose-6-Phosphate Isomerase (PGI), EC 5.3.1.9
   D-Glucose 6-phosphate ⇌ D-Fructose 6-phosphate  (cytosol)
   Genes: Acinetobacter_baumannii_6013150__.RAST.CDS.2537

21. Phosphoenolpyruvate Carboxykinase (GTP) (PEPCK), EC 4.1.1.32
   GTP + Oxaloacetate → CO2 + GDP + Phosphoenolpyruvate  (cytosol)
   Genes: Acinetobacter_baumannii_6013150__.RAST.CDS.3259

22. Phosphofructokinase (PFK_2), EC 2.7.1.11
   ATP + D-Tagatose 6-phosphate → ADP + H+ + D-Tagatose 1,6-biphosphate  (cytosol)
   Genes: Acinetobacter_baumannii_6013150__.RAST.CDS.171 and unknown gene

23. Phosphoglycerate Mutase (PGM), EC 5.4.2.1, 5.4.2.11, 5.4.2.12
   D-Glycerate 2-phosphate ⇌ 3-Phospho-D-glycerate  (cytosol)
   Genes: Acinetobacter_baumannii_6013150__.RAST.CDS.1049

24. Phosphoglucomutase (PGMT), EC 5.4.2.2, 5.4.2.5, 5.4.2.8
   D-Glucose 1-phosphate ⇌ D-Glucose 6-phosphate  (cytosol)
   Genes: Acinetobacter_baumannii_6013150__.RAST.CDS.2504

25. alpha-D-Glucose 6-phosphate ketol-isomerase (G6PI), EC 5.3.1.9
   D-Glucose 6-phosphate ⇌ beta-D-glucose 6-phosphate  (cytosol)
   Genes: Acinetobacter_baumannii_6013150__.RAST.CDS.2537

Genes: Acinetobacter_baumannii_6013150__.RAST.CDS.3112, Acinetobacter_baumannii_6013150__.RAST.CDS.225, Acinetobacter_baumannii_6013150__.RAST.CDS.2207, Acinetobacter_baumannii_6013150__.RAST.CDS.2782, Acinetobacter_baumannii_6013150__.RAST.CDS.624, Acinetobacter_baumannii_6013150__.RAST.CDS.2060, Acinetobacter_baumannii_6013150__.RAST.CDS.2922, Acinetobacter_baumannii_6013150__.RAST.CDS.3484, Acinetobacter_baumannii_6013150__.RAST.CDS.2210, Acinetobacter_baumannii_6013150__.RAST.CDS.3884, Acinetobacter_baumannii_6013150__.RAST.CDS.1380, Acinetobacter_baumannii_6013150__.RAST.CDS.2252, Acinetobacter_baumannii_6013150__.RAST.CDS.1286, Acinetobacter_baumannii_6013150__.RAST.CDS.764, Acinetobacter_baumannii_6013150__.RAST.CDS.171, Acinetobacter_baumannii_6013150__.RAST.CDS.2537, Acinetobacter_baumannii_6013150__.RAST.CDS.2368, Acinetobacter_baumannii_6013150__.RAST.CDS.2667, Acinetobacter_baumannii_6013150__.RAST.CDS.2531, Acinetobacter_baumannii_6013150__.RAST.CDS.115, Acinetobacter_baumannii_6013150__.RAST.CDS.2560, Acinetobacter_baumannii_6013150__.RAST.CDS.1531, Acinetobacter_baumannii_6013150__.RAST.CDS.2799, Acinetobacter_baumannii_6013150__.RAST.CDS.2561, Acinetobacter_baumannii_6013150__.RAST.CDS.3259, Acinetobacter_baumannii_6013150__.RAST.CDS.1288, Acinetobacter_baumannii_6013150__.RAST.CDS.1049, Acinetobacter_baumannii_6013150__.RAST.CDS.2504, Acinetobacter_baumannii_6013150__.RAST.CDS.534, Acinetobacter_baumannii_6013150__.RAST.CDS.3886, Acinetobacter_baumannii_6013150__.RAST.CDS.2886